Pathway: Sulfur cycle - Magallana angulata (Portugese oyster)
KEGG pathway canu01320
Organism: Magallana angulata (Portugese oyster) (Eukaryotes > Animals > other Protostomes > Mollusks)
Derived from the reference map by orthology, which does not show that the pathway is active here.
Class: Pathway map

Sulfur is one of the six most common chemical elements CHNOPS that constitute living organisms. This map shows a biogeochemical cycle of sulfur compounds and how different microorganisms are responsible for chemical transformations under different environments including atmospheric, hydrospheric and lithospheric environments. Details of chemical reactions and responsible enzymes are shown in map00920 for Sulfur metabolism. Here chemical transformations are represented by KEGG modules, including sulfur reduction from elemental sulfur to hydrogen sulfide by sulfur-reducing bacteria and archaea, sulfide oxidation from hydrogen sulfide to elemental sulfur by sulfur-oxidizing phototrophs, sulfur oxidataion from thiosulfate to sulfate by sulfur-oxidizing chemotrophs, dissimilatory sulfate reduction by sulfate-reducing bacteria and archaea, and assimilatory sulfate reduction by both prokaryotes and eukaryotes excluding animals.

Reactions:
  Sulfate => Adenylyl sulfate. ATP + Sulfate <=> Diphosphate + Adenylyl sulfate (R00529, EC 2.7.7.4). Catalysed by 3'-phosphoadenosine 5'-phosphosulfate synthase: 128165547.
  Adenylyl sulfate => 3'-Phosphoadenylyl sulfate. ATP + Adenylyl sulfate <=> ADP + 3'-Phosphoadenylyl sulfate (R00509, EC 2.7.1.25). Catalysed by 3'-phosphoadenosine 5'-phosphosulfate synthase: 128165547.
  Sulfite => Hydrogen sulfide. Hydrogen sulfide + 3 NADP+ + 3 H2O <=> Sulfite + 3 NADPH + 3 H+ (R00858, EC 1.8.1.2). Catalysed by sulfite reductase (NADPH) flavoprotein alpha-component: 128187864.
  Hydrogen sulfide => L-Cysteine. O-Acetyl-L-serine + Hydrogen sulfide <=> L-Cysteine + Acetate (R00897, EC 2.5.1.47). Catalysed by cysteine synthase: 128177113.
